Cardiolipin Biosynthesis CL(i-12:0/i-13:0/18:2(9Z,11Z)/i-13:0) (SMP0051393, PW052301)

Organism: Homo sapiens
Category: Disease

Description
Cardiolipin (CL) is an important component of the inner mitochondrial membrane where it constitutes about 20% of the total lipid composition. It is essential for the optimal function of numerous enzymes that are involved in mitochondrial energy metabolism. (Wikipedia) Cardiolipin biosynthesis occurs mainly in the mitochondria, but there also exists an alternative synthesis route for CDP-diacylglycerol that takes place in the endoplasmic reticulum. This second route may supplement this pathway. All membrane-localized enzymes are coloured dark green in the image. First, dihydroxyacetone phosphate (or glycerone phosphate) from glycolysis is used by the cytosolic enzyme glycerol-3-phosphate dehydrogenase [NAD(+)] to synthesize sn-glycerol 3-phosphate. Second, the mitochondrial outer membrane enzyme glycerol-3-phosphate acyltransferase esterifies an acyl-group to the sn-1 position of sn-glycerol 3-phosphate to form 1-acyl-sn-glycerol 3-phosphate (lysophosphatidic acid or LPA). Third, the enzyme 1-acyl-sn-glycerol-3-phosphate acyltransferase converts LPA into phosphatidic acid (PA or 1,2-diacyl-sn-glycerol 3-phosphate) by esterifying an acyl-group to the sn-2 position of the glycerol backbone. PA is then transferred to the inner mitochondrial membrane to continue cardiolipin synthesis. Fourth, magnesium-dependent phosphatidate cytidylyltransferase catalyzes the conversion of PA into CDP-diacylglycerol. Fifth, CDP-diacylglycerol--glycerol-3-phosphate 3-phosphatidyltransferase synthesizes phosphatidylglycerophosphate (PGP). Sixth, phosphatidylglycerophosphatase and protein-tyrosine phosphatase dephosphorylates PGP to form phosphatidylglycerol (PG). Last, cardiolipin synthase catalyzes the synthesis of cardiolipin by transferring a phosphatidyl group from a second CDP-diacylglycerol to PG. It requires a divalent metal cation cofactor. Newly synthesized cardiolipins undergo remodeling, a process carried out by the enzyme tafazzin. A mutated tafazzin gene disrupts this post-synthetic remodeling and causes Barth syndrome (BTHS), an X-linked human disease (PMID: 16973164). BTHS patients seem to lack acyl specificity and consequently, many potential cardiolipin species can exist (PMID: 16226238).

Proteins
Phosphatidate cytidylyltransferase 2 (CDS2, O95674); Cardiolipin synthase (CRLS1, Q9UJA2); CDP-diacylglycerol--glycerol-3-phosphate 3-phosphatidyltransferase, mitochondrial (PGS1, Q32NB8); Glycerol-3-phosphate acyltransferase 1, mitochondrial (GPAM, Q9HCL2); Glycerol-3-phosphate dehydrogenase [NAD(+)], cytoplasmic (GPD1, P21695); Phosphatidylglycerophosphatase and protein-tyrosine phosphatase 1 (PTPMT1, Q8WUK0); 1-acyl-sn-glycerol-3-phosphate acyltransferase epsilon (AGPAT5, Q9NUQ2)

Metabolites
CDP-DG(18:2(9Z,11Z)/i-13:0); CDP-DG(i-12:0/i-13:0); CL(i-12:0/i-13:0/18:2(9Z,11Z)/i-13:0); Coenzyme A; Cytidine monophosphate; Cytidine triphosphate; Dihydroxyacetone phosphate; Glycerol 3-phosphate; Hydrogen Ion; Isododecanoyl-CoA; Isotridecanoyl-CoA; LPA(i-12:0/0:0); NAD; NADH; PA(i-12:0/i-13:0); PG(i-12:0/i-13:0); PGP(i-12:0/i-13:0); Phosphate; Pyrophosphate; Water

Reactions and transport
1. NADH + Dihydroxyacetone phosphate + Hydrogen Ion => NAD + Glycerol 3-phosphate; catalysed by Glycerol-3-phosphate dehydrogenase [NAD(+)], cytoplasmic (GPD1)
2. Isododecanoyl-CoA + Glycerol 3-phosphate => Coenzyme A + LPA(i-12:0/0:0); catalysed by Glycerol-3-phosphate acyltransferase 1, mitochondrial (GPAM)
3. LPA(i-12:0/0:0) + Isotridecanoyl-CoA => PA(i-12:0/i-13:0) + Coenzyme A; catalysed by 1-acyl-sn-glycerol-3-phosphate acyltransferase epsilon (AGPAT5)
4. PA(i-12:0/i-13:0) + Cytidine triphosphate => Pyrophosphate + CDP-DG(i-12:0/i-13:0); catalysed by Phosphatidate cytidylyltransferase 2 (CDS2); EC 2.7.7.41
5. CDP-DG(i-12:0/i-13:0) + Glycerol 3-phosphate => Cytidine monophosphate + PGP(i-12:0/i-13:0); catalysed by CDP-diacylglycerol--glycerol-3-phosphate 3-phosphatidyltransferase, mitochondrial (PGS1); EC 2.7.8.5
6. Water + PGP(i-12:0/i-13:0) => PG(i-12:0/i-13:0) + Phosphate; catalysed by Phosphatidylglycerophosphatase and protein-tyrosine phosphatase 1 (PTPMT1)
7. PG(i-12:0/i-13:0) + CDP-DG(18:2(9Z,11Z)/i-13:0) => Cytidine monophosphate + CL(i-12:0/i-13:0/18:2(9Z,11Z)/i-13:0); catalysed by Cardiolipin synthase (CRLS1)

Linked pathways
Glycolysis via Dihydroxyacetone phosphate

References
PMID 16678169, PMID 21173190, PMID 22409430, PMID 18238778, PMID 16460752, PMID 24549054, PMID 7772607, PMID 14702039, PMID 17974005